Reactions with no subsystem in Latilactobacillus curvatus (part 1 of 2)
Subsystem of Latilactobacillus_curvatus_ELA204096__testmultiplegenomes.RAST.fbamodel (TheMEMOLab/SalmonMicrobialGenomeAtlas_SMGA), a genome-scale metabolic model of Latilactobacillus curvatus. It holds 194 reactions and 172 genes.

reaction | equation | compartment | EC | gene rule | PMID
NADH dehydrogenase (menaquinone-8 & 0 protons) | NADH + H+ + Menaquinone 8 → NAD + Menaquinol 8 | cytosol_0 | 1.6.5.3 | Latilactobacillus_curvatus_ELA204096__testmultiplegenomes.RAST.CDS.1191 or Latilactobacillus_curvatus_ELA204096__testmultiplegenomes.RAST.CDS.1696 | -
quinone reductase | NADH + H+ + 2-Demethylmenaquinone 8 → NAD + 2-Demethylmenaquinol 8 | cytosol_0 | 1.6.5.2, 1.6.5.3 | Latilactobacillus_curvatus_ELA204096__testmultiplegenomes.RAST.CDS.1191 or Latilactobacillus_curvatus_ELA204096__testmultiplegenomes.RAST.CDS.1696 | -
lactate oxidation | L-Lactate + Ubiquinone-8 → Pyruvate + Ubiquinol-8 | cytosol_0 | 1.1.2.3 | Latilactobacillus_curvatus_ELA204096__testmultiplegenomes.RAST.CDS.1422 | -
UTP pyruvate 2 O phosphotransferase | Pyruvate + UTP → UDP + Phosphoenolpyruvate + H+ | cytosol_0 | 2.7.1.40 | Latilactobacillus_curvatus_ELA204096__testmultiplegenomes.RAST.CDS.198 | -
CTP pyruvate 2 O phosphotransferase | Pyruvate + CTP → Phosphoenolpyruvate + H+ + CDP | cytosol_0 | 2.7.1.40 | Latilactobacillus_curvatus_ELA204096__testmultiplegenomes.RAST.CDS.198 | -
3 deoxy D manno octulosonate D arabinose lyase pyruvate forming | Pyruvate + D-Arabinose → KDO | cytosol_0 | 4.1.2.23 | unknown gene | -
L-Lactate dehydrogenase (menaquinone) | L-Lactate + Menaquinone 8 → Pyruvate + Menaquinol 8 | cytosol_0 | 1.1.2.3 | Latilactobacillus_curvatus_ELA204096__testmultiplegenomes.RAST.CDS.1422 | -
Dihydrolipoamide:NAD+ oxidoreductase | NAD + Dihydrolipoamide ⇌ NADH + H+ + Lipoamide | cytosol_0 | 1.8.1.4 | Latilactobacillus_curvatus_ELA204096__testmultiplegenomes.RAST.CDS.833 | -
hydrogen ferredoxin oxidoreductase | 2 H+ + 2 Reducedferredoxin ⇌ 2 Oxidizedferredoxin + H2 | cytosol_0 | 1.12.7.2, 1.12.99.- | (Latilactobacillus_curvatus_ELA204096__testmultiplegenomes.RAST.CDS.1265 or Latilactobacillus_curvatus_ELA204096__testmultiplegenomes.RAST.CDS.673) or Latilactobacillus_curvatus_ELA204096__testmultiplegenomes.RAST.CDS.273 or Latilactobacillus_curvatus_ELA204096__testmultiplegenomes.RAST.CDS.274 | -
DNA replication | → DNA replication | cytosol_0 | - | Latilactobacillus_curvatus_ELA204096__testmultiplegenomes.RAST.CDS.1211 or (Latilactobacillus_curvatus_ELA204096__testmultiplegenomes.RAST.CDS.988 and Latilactobacillus_curvatus_ELA204096__testmultiplegenomes.RAST.CDS.238 and Latilactobacillus_curvatus_ELA204096__testmultiplegenomes.RAST.CDS.819 and Latilactobacillus_curvatus_ELA204096__testmultiplegenomes.RAST.CDS.205 and Latilactobacillus_curvatus_ELA204096__testmultiplegenomes.RAST.CDS.196 and Latilactobacillus_curvatus_ELA204096__testmultiplegenomes.RAST.CDS.995 and Latilactobacillus_curvatus_ELA204096__testmultiplegenomes.RAST.CDS.1674 and Latilactobacillus_curvatus_ELA204096__testmultiplegenomes.RAST.CDS.994 and Latilactobacillus_curvatus_ELA204096__testmultiplegenomes.RAST.CDS.991 and Latilactobacillus_curvatus_ELA204096__testmultiplegenomes.RAST.CDS.137 and Latilactobacillus_curvatus_ELA204096__testmultiplegenomes.RAST.CDS.630 and Latilactobacillus_curvatus_ELA204096__testmultiplegenomes.RAST.CDS.1498 and Latilactobacillus_curvatus_ELA204096__testmultiplegenomes.RAST.CDS.624 and Latilactobacillus_curvatus_ELA204096__testmultiplegenomes.RAST.CDS.204 and Latilactobacillus_curvatus_ELA204096__testmultiplegenomes.RAST.CDS.990 and Latilactobacillus_curvatus_ELA204096__testmultiplegenomes.RAST.CDS.215) or Latilactobacillus_curvatus_ELA204096__testmultiplegenomes.RAST.CDS.1469 | -
GramNegativeBiomass auto biomass | 0.211073 L-Threonine + 0.00280616 Cl- + 0.0908319 UTP + 0.0186176 dATP + 0.0311453 phosphatidylethanolamine dioctadecanoyl + 0.00280616 Pyridoxal phosphate + 0.0841036 CTP + 0.00280616 Heme + 0.00280616 Spermidine + 0.200831 L-Aspartate + 0.0761465 L-Cysteine + 0.00280616 K+ + 0.00280616 S-Adenosyl-L-methionine + 0.0250106 Bactoprenyl diphosphate + 0.00280616 Zn2+ + 0.00280616 2-Demethylmenaquinone 8 + 0.00280616 Mn2+ + 0.200831 L-Asparagine + 0.0250106 Peptidoglycan polymer (n subunits) + 40.1102 ATP + 0.246697 L-Arginine + 0.00280616 Menaquinone 8 + 0.00280616 fe3 + 0.00280616 NADP + 0.154519 L-Phenylalanine + 0.127801 L-Methionine + 0.219088 L-Glutamine + 0.0311453 Stearoylcardiolipin (B. subtilis) + 0.0792636 L-Histidine + 0.179456 L-Serine + 0.00280616 Ca2+ + 0.352233 L-Valine + 0.0250106 core oligosaccharide lipid A + 0.00280616 CoA + 0.0472019 L-Tryptophan + 0.00280616 TPP + 0.0311453 Phosphatidylglycerol dioctadecanoyl + 0.00280616 10-Formyltetrahydrofolate + 0.427934 L-Alanine + 0.00280616 Co2+ + 0.00280616 UDP-N-acetylglucosamine + 0.00280616 FMN + 0.184355 L-Proline + 0.135407 GTP + 0.00280616 Siroheme + 0.00280616 Fe2+ + 0.375389 L-Leucine + 0.241799 L-Isoleucine + 0.00280616 GSH + 0.00280616 FAD + RNA transcription + 0.00280616 5-Methyltetrahydrofolate + 0.00280616 BIOT + 0.00280616 Cu2+ + 0.00280616 Calomide + 0.00280616 Sulfate + 0.00280616 Mg + 0.0186176 TTP + 0.00280616 Putrescine + 0.0134264 dGTP + 0.00280616 NAD + 0.00280616 Riboflavin + 0.50987 Glycine + 0.219088 L-Glutamate + DNA replication + 0.120677 L-Tyrosine + 35.5403 H2O + 0.00280616 ACP + Protein biosynthesis + 0.0134264 dCTP + 0.285438 L-Lysine + 0.00280616 Tetrahydrofolate + 0.00280616 Ubiquinone-8 → 0.00280616 Dimethylbenzimidazole + 0.484606 PPi + 0.00280616 Cobinamide + 40 H+ + 0.00280616 apo-ACP + 0.0250106 Peptidoglycan polymer (n-1 subunits) + 39.9972 Phosphate + 40 ADP + Biomass | cytosol_0 | - | - | -
Peptidoglycan subunit synthesis | Undecaprenyl-diphospho-N-acetylmuramoyl--N-acetylglucosamine-L-ala-D-glu-meso-2-6-diaminopimeloyl-D-ala-D-ala + Peptidoglycan polymer (n-1 subunits) ⇌ Bactoprenyl diphosphate + Peptidoglycan polymer (n subunits) | cytosol_0 | - | Latilactobacillus_curvatus_ELA204096__testmultiplegenomes.RAST.CDS.1593 or Latilactobacillus_curvatus_ELA204096__testmultiplegenomes.RAST.CDS.1517 or Latilactobacillus_curvatus_ELA204096__testmultiplegenomes.RAST.CDS.706 | -
aminopeptidase | H2O + gly-asp-L ⇌ Glycine + L-Aspartate | cytosol_0 | 3.4.13.18 | Latilactobacillus_curvatus_ELA204096__testmultiplegenomes.RAST.CDS.1576 | -
Gly-Phe aminopeptidase | H2O + Gly-Phe ⇌ Glycine + L-Phenylalanine | cytosol_0 | 3.4.11.2 | Latilactobacillus_curvatus_ELA204096__testmultiplegenomes.RAST.CDS.1576 | -
aminopeptidase | H2O + L-alanylglycine ⇌ Glycine + L-Alanine | cytosol_0 | 3.4.13.18 | Latilactobacillus_curvatus_ELA204096__testmultiplegenomes.RAST.CDS.1576 | -
Gly-Try aminopeptidase | H2O + Gly-Tyr ⇌ Glycine + L-Tyrosine | cytosol_0 | 3.4.11.2 | Latilactobacillus_curvatus_ELA204096__testmultiplegenomes.RAST.CDS.1576 | -
aminopeptidase | H2O + Gly-Gln ⇌ Glycine + L-Glutamine | cytosol_0 | 3.4.13.18 | Latilactobacillus_curvatus_ELA204096__testmultiplegenomes.RAST.CDS.1576 | -
Gly-Cys aminopeptidase | H2O + Gly-Cys ⇌ Glycine + L-Cysteine | cytosol_0 | 3.4.11.2 | Latilactobacillus_curvatus_ELA204096__testmultiplegenomes.RAST.CDS.1576 | -
methionyl aminopeptidase | H2O + gly-glu-L ⇌ L-Glutamate + Glycine | cytosol_0 | - | Latilactobacillus_curvatus_ELA204096__testmultiplegenomes.RAST.CDS.1576 | -
10-Formyltetrahydrofolate:L-glutamate ligase (ADP-forming) | ATP + L-Glutamate + 10-Formyltetrahydrofolate → ADP + Phosphate + H+ + 10-Formyl-THF-L-glutamate | cytosol_0 | 6.3.2.12, 6.3.2.17 | Latilactobacillus_curvatus_ELA204096__testmultiplegenomes.RAST.CDS.1437 and Latilactobacillus_curvatus_ELA204096__testmultiplegenomes.RAST.CDS.1437 | -
methionyl aminopeptidase | H2O + ala-L-glu-L ⇌ L-Glutamate + L-Alanine | cytosol_0 | - | Latilactobacillus_curvatus_ELA204096__testmultiplegenomes.RAST.CDS.1576 | -
methionyl aminopeptidase | H2O + ala-L-Thr-L ⇌ L-Alanine + L-Threonine | cytosol_0 | - | Latilactobacillus_curvatus_ELA204096__testmultiplegenomes.RAST.CDS.1576 | -
aminopeptidase | H2O + Ala-Gln ⇌ L-Alanine + L-Glutamine | cytosol_0 | 3.4.13.18 | Latilactobacillus_curvatus_ELA204096__testmultiplegenomes.RAST.CDS.1576 | -
aminopeptidase | H2O + ala-L-asp-L ⇌ L-Alanine + L-Aspartate | cytosol_0 | 3.4.13.18 | Latilactobacillus_curvatus_ELA204096__testmultiplegenomes.RAST.CDS.1576 | -
aminopeptidase | H2O + Ala-His ⇌ L-Alanine + L-Histidine | cytosol_0 | 3.4.13.18 | Latilactobacillus_curvatus_ELA204096__testmultiplegenomes.RAST.CDS.1576 | -
methionyl aminopeptidase | H2O + H+ + met-L-ala-L ⇌ L-Alanine + L-Methionine | cytosol_0 | - | Latilactobacillus_curvatus_ELA204096__testmultiplegenomes.RAST.CDS.1576 | -
L methionine thioredoxin disulfide S oxidoreductase L methionine R S oxide forming | H2O + L-Methionine + trdox ⇌ trdrd + L-Methionine (R)-S-oxide | cytosol_0 | 1.8.4.14 | Latilactobacillus_curvatus_ELA204096__testmultiplegenomes.RAST.CDS.506 | -
peptide-methionine:thioredoxin-disulfide S-oxidoreductase | H2O + trdox + Peptide-L-methionine ⇌ trdrd + Peptide-L-methionine (R)-S-oxide | cytosol_0 | 1.8.4.12 | Latilactobacillus_curvatus_ELA204096__testmultiplegenomes.RAST.CDS.1452 | -
aminopeptidase | H2O + Gly-Met ⇌ Glycine + L-Methionine | cytosol_0 | 3.4.13.18 | Latilactobacillus_curvatus_ELA204096__testmultiplegenomes.RAST.CDS.1576 | -
Gly-Leu aminopeptidase | H2O + Gly-Leu ⇌ Glycine + L-Leucine | cytosol_0 | 3.4.11.2 | Latilactobacillus_curvatus_ELA204096__testmultiplegenomes.RAST.CDS.1576 | -
methionyl aminopeptidase | H2O + gly-asn-L ⇌ Glycine + L-Asparagine | cytosol_0 | - | Latilactobacillus_curvatus_ELA204096__testmultiplegenomes.RAST.CDS.1576 | -
Lysophospholipase L1 (2-acylglycerophosphoethanolamine, n-C16:1) (periplasm) | H2O + 1-Acyl-sn-glycero-3-phosphoethanolamine hexadec-9-enoyl ⇌ H+ + Glycerophosphoethanolamine + hexadecenoate | cytosol_0 | 3.1.1.5 | Latilactobacillus_curvatus_ELA204096__testmultiplegenomes.RAST.CDS.115 | -
Lysophospholipase L2 (2-acylglycerophosphoethanolamine, n-C12:0) | H2O + 2-Acyl-sn-glycero-3-phosphoethanolamine dodecanoyl ⇌ H+ + Glycerophosphoethanolamine + ddca | cytosol_0 | 3.1.1.5 | Latilactobacillus_curvatus_ELA204096__testmultiplegenomes.RAST.CDS.115 | -
Lysophospholipase L2 (2-acylglycerophosphoethanolamine, n-C16:0) | H2O + 2-Acyl-sn-glycero-3-phosphoethanolamine (n-C16:0) ⇌ H+ + Palmitate + Glycerophosphoethanolamine | cytosol_0 | 3.1.1.5 | Latilactobacillus_curvatus_ELA204096__testmultiplegenomes.RAST.CDS.115 | -
Lysophospholipase L1 (2-acylglycerophosphotidate, n-C16:0) (periplasm) | H2O + 1-hexadecanoyl-sn-glycerol 3-phosphate ⇌ 2 H+ + Glycerol-3-phosphate + Palmitate | cytosol_0 | 3.1.1.5 | Latilactobacillus_curvatus_ELA204096__testmultiplegenomes.RAST.CDS.115 | -
glycerol-3-phosphate dehydrogenase (menaquinone-8) | Glycerol-3-phosphate + Menaquinone 8 → Glycerone-phosphate + Menaquinol 8 | cytosol_0 | 1.1.99.5 | Latilactobacillus_curvatus_ELA204096__testmultiplegenomes.RAST.CDS.676 | -
isopentadecanoyl-CDPdiacylglycerol:sn-glycerol-3-phosphate 3-phosphatidyltransferase | Glycerol-3-phosphate + CDP-1,2-diisopentadecanoylglycerol ⇌ CMP + Diisopentadecanoylphosphatidylglycerophosphate | cytosol_0 | 2.7.8.5 | Latilactobacillus_curvatus_ELA204096__testmultiplegenomes.RAST.CDS.389 | -
Lysophospholipase L2 (2-acylglycerophosphotidate, n-C12:0) | H2O + 2-dodecanoyl-sn-glycerol 3-phosphate ⇌ 2 H+ + Glycerol-3-phosphate + ddca | cytosol_0 | 3.1.1.5 | Latilactobacillus_curvatus_ELA204096__testmultiplegenomes.RAST.CDS.115 | -
Lysophospholipase L1 (2-acylglycerophosphotidate, n-C12:0) (periplasm) | H2O + 1-dodecanoyl-sn-glycerol 3-phosphate ⇌ H+ + Glycerol-3-phosphate + ddca | cytosol_0 | 3.1.1.5 | Latilactobacillus_curvatus_ELA204096__testmultiplegenomes.RAST.CDS.115 | -
Lysophospholipase L2 (2-acylglycerophosphotidate, n-C18:1) | H2O + 2-octadec-11-enoyl-sn-glycerol 3-phosphate ⇌ 2 H+ + Glycerol-3-phosphate + octadecenoate | cytosol_0 | 3.1.1.5 | Latilactobacillus_curvatus_ELA204096__testmultiplegenomes.RAST.CDS.115 | -
Lysophospholipase L1 (2-acylglycerophosphotidate, n-C18:1) (periplasm) | H2O + 1-octadec-11-enoyl-sn-glycerol 3-phosphate ⇌ 2 H+ + Glycerol-3-phosphate + octadecenoate | cytosol_0 | 3.1.1.5 | Latilactobacillus_curvatus_ELA204096__testmultiplegenomes.RAST.CDS.115 | -
anteisopentadecanoyl-CDPdiacylglycerol:sn-glycerol-3-phosphate 3-phosphatidyltransferase | Glycerol-3-phosphate + CDP-1,2-dianteisopentadecanoylglycerol ⇌ CMP + Dianteisopentadecanoylphosphatidylglycerophosphate | cytosol_0 | 2.7.8.5 | Latilactobacillus_curvatus_ELA204096__testmultiplegenomes.RAST.CDS.389 | -
Phosphatidylglycerol synthase (n-C16:0) | Glycerol-3-phosphate + CDP-1,2-dihexadecanoylglycerol ⇌ CMP + Phosphatidylglycerophosphate dihexadecanoyl | cytosol_0 | 2.7.8.5 | Latilactobacillus_curvatus_ELA204096__testmultiplegenomes.RAST.CDS.389 | -
Phosphatidylglycerol synthase (n-C18:1) | Glycerol-3-phosphate + CDP-1,2-dioctadec-11-enoylglycerol ⇌ CMP + Phosphatidylglycerophosphate dioctadec-11-enoyl | cytosol_0 | 2.7.8.5 | Latilactobacillus_curvatus_ELA204096__testmultiplegenomes.RAST.CDS.389 | -
Lysophospholipase L2 (2-acylglycerophosphotidate, n-C18:0) | H2O + 2-octadecanoyl-sn-glycerol 3-phosphate ⇌ 2 H+ + Glycerol-3-phosphate + ocdca | cytosol_0 | 3.1.1.5 | Latilactobacillus_curvatus_ELA204096__testmultiplegenomes.RAST.CDS.115 | -
Lysophospholipase L1 (2-acylglycerophosphotidate, n-C18:0) (periplasm) | H2O + 1-octadecanoyl-sn-glycerol 3-phosphate ⇌ H+ + Glycerol-3-phosphate + ocdca | cytosol_0 | 3.1.1.5 | Latilactobacillus_curvatus_ELA204096__testmultiplegenomes.RAST.CDS.115 | -
isohexadecanoyl-CDPdiacylglycerol:sn-glycerol-3-phosphate 3-phosphatidyltransferase | Glycerol-3-phosphate + CDP-1,2-diisohexadecanoylglycerol ⇌ CMP + Diisohexadecanoylphosphatidylglycerophosphate | cytosol_0 | 2.7.8.5 | Latilactobacillus_curvatus_ELA204096__testmultiplegenomes.RAST.CDS.389 | -
Lysophospholipase L2 (2-acylglycerophosphotidate, n-C16:1) | H2O + 2-hexadec-9-enoyl-sn-glycerol 3-phosphate ⇌ 2 H+ + Glycerol-3-phosphate + hexadecenoate | cytosol_0 | 3.1.1.5 | Latilactobacillus_curvatus_ELA204096__testmultiplegenomes.RAST.CDS.115 | -
glycerol-3-phosphate acyltransferase (C12:0) | Glycerol-3-phosphate + Dodecanoyl-ACP → ACP + 1-dodecanoyl-sn-glycerol 3-phosphate | cytosol_0 | 2.3.1.15 | Latilactobacillus_curvatus_ELA204096__testmultiplegenomes.RAST.CDS.1511 | -
stearyl-ACP:[acyl-carrier-protein] transferase | CoA + H+ + Octodecanoyl-ACP ⇌ strcoa + ACP | cytosol_0 | 2.3.1.3 | Latilactobacillus_curvatus_ELA204096__testmultiplegenomes.RAST.CDS.621 | -
acyl-[acyl-carrier-protein] synthetase  (n-C16:1) | ATP + ACP + hexadecenoate → PPi + AMP + 2 H+ + Hexadecenoyl-ACP | cytosol_0 | 6.2.1.20 | Latilactobacillus_curvatus_ELA204096__testmultiplegenomes.RAST.CDS.1511 | -
laurate acyl carrier protein ligase | ATP + ddca + ACP → PPi + AMP + H+ + Dodecanoyl-ACP | cytosol_0 | 6.2.1.20 | Latilactobacillus_curvatus_ELA204096__testmultiplegenomes.RAST.CDS.1511 | -
3-hydroxy-myristoyl-ACP synthesis | Malonyl-acyl-carrierprotein- + Dodecanoyl-ACP + NADPH → ACP + NADP + HMA + CO2 | cytosol_0 | - | unknown gene | -
acyl-[acyl-carrier-protein] synthetase  (n-C14:1) | ATP + ACP + tetradecenoate → PPi + AMP + 2 H+ + Tetradecenoyl-ACP | cytosol_0 | 6.2.1.20 | Latilactobacillus_curvatus_ELA204096__testmultiplegenomes.RAST.CDS.1511 | -
glycerol-3-phosphate acyltransferase (C14:1) | 2 H+ + Glycerol-3-phosphate + Tetradecenoyl-ACP → ACP + 1-tetradec-7-enoyl-sn-glycerol 3-phosphate | cytosol_0 | 2.3.1.15 | Latilactobacillus_curvatus_ELA204096__testmultiplegenomes.RAST.CDS.1511 | -
myristate acyl carrier protein ligase | ACP + ATP + Myristic acid → PPi + AMP + H+ + Myristoyl-ACP | cytosol_0 | 6.2.1.20 | unknown gene | -
Lysophospholipase L1 (2-acylglycerophosphotidate, n-C14:1) (periplasm) | H2O + 1-tetradec-7-enoyl-sn-glycerol 3-phosphate → 2 H+ + Glycerol-3-phosphate + tetradecenoate | cytosol_0 | 3.1.1.5 | Latilactobacillus_curvatus_ELA204096__testmultiplegenomes.RAST.CDS.115 | -
Phosphatidylglycerol synthase (n-C18:0) | Glycerol-3-phosphate + CDP-1,2-dioctadecanoylglycerol ⇌ CMP + Phosphatidylglycerophosphate dioctadecanoyl | cytosol_0 | 2.7.8.5 | Latilactobacillus_curvatus_ELA204096__testmultiplegenomes.RAST.CDS.389 | -
phosphatidylglycerol phosphate phosphatase (n-C18:0) | Phosphatidylglycerophosphate dioctadecanoyl + H2O → H+ + Phosphatidylglycerol dioctadecanoyl + Phosphate | cytosol_0 | 3.1.3.27 | unknown gene | -
stearoyl-cardiolipin synthase | 2 Phosphatidylglycerol dioctadecanoyl → Stearoylcardiolipin (B. subtilis) + Glycerol | cytosol_0 | - | unknown gene | -
Lysophospholipase L2 (2-acylglycerophosphotidate, n-C16:0) | H2O + 2-hexadecanoyl-sn-glycerol 3-phosphate ⇌ 2 H+ + Glycerol-3-phosphate + Palmitate | cytosol_0 | 3.1.1.5 | Latilactobacillus_curvatus_ELA204096__testmultiplegenomes.RAST.CDS.115 | -
Phosphatidylglycerol synthase (n-C14:1) | Glycerol-3-phosphate + CDP-1,2-ditetradec-7-enoylglycerol ⇌ CMP + Phosphatidylglycerophosphate ditetradec-7-enoyl | cytosol_0 | 2.7.8.5 | Latilactobacillus_curvatus_ELA204096__testmultiplegenomes.RAST.CDS.389 | -
Lysophospholipase L2 (2-acylglycerophosphotidate, n-C14:0) | H2O + 2-tetradecanoyl-sn-glycerol 3-phosphate ⇌ 2 H+ + Glycerol-3-phosphate + Myristic acid | cytosol_0 | 3.1.1.5 | Latilactobacillus_curvatus_ELA204096__testmultiplegenomes.RAST.CDS.115 | -
Glycerophosphodiester phosphodiesterase (Glycerophosphoserine) | H2O + Glycerophosphoserine ⇌ L-Serine + H+ + Glycerol-3-phosphate | cytosol_0 | 3.1.4.46 | Latilactobacillus_curvatus_ELA204096__testmultiplegenomes.RAST.CDS.1602 or Latilactobacillus_curvatus_ELA204096__testmultiplegenomes.RAST.CDS.315 or Latilactobacillus_curvatus_ELA204096__testmultiplegenomes.RAST.CDS.1122 or Latilactobacillus_curvatus_ELA204096__testmultiplegenomes.RAST.CDS.728 | -
Phosphatidylserine syntase (n-C18:0) | CDP-1,2-dioctadecanoylglycerol + L-Serine → CMP + phosphatidylserine dioctadecanoyl + 2 H+ | cytosol_0 | 2.7.8.8 | unknown gene | -
Phosphatidylserine decarboxylase (n-C18:0) | phosphatidylserine dioctadecanoyl + 2 H+ → phosphatidylethanolamine dioctadecanoyl + CO2 | cytosol_0 | 4.1.1.65 | unknown gene | -
anteisoheptadecanoyl-CDPdiacylglycerol:sn-glycerol-3-phosphate 3-phosphatidyltransferase | Glycerol-3-phosphate + CDP-1,2-dianteisoheptadecanoylglycerol ⇌ CMP + Dianteisoheptadecanoylphosphatidylglycerophosphate | cytosol_0 | 2.7.8.5 | Latilactobacillus_curvatus_ELA204096__testmultiplegenomes.RAST.CDS.389 | -
Phosphatidylglycerol synthase (n-C14:0) | Glycerol-3-phosphate + CDP-1,2-ditetradecanoylglycerol ⇌ CMP + Phosphatidylglycerophosphate ditetradecanoyl | cytosol_0 | 2.7.8.5 | Latilactobacillus_curvatus_ELA204096__testmultiplegenomes.RAST.CDS.389 | -
isoheptadecanoyl-CDPdiacylglycerol:sn-glycerol-3-phosphate 3-phosphatidyltransferase | Glycerol-3-phosphate + CDP-1,2-diisoheptadecanoylglycerol ⇌ CMP + Diisoheptadecanoylphosphatidylglycerophosphate | cytosol_0 | 2.7.8.5 | Latilactobacillus_curvatus_ELA204096__testmultiplegenomes.RAST.CDS.389 | -
glycerol-3-phosphate acyltransferase (C16:0) | 2 H+ + Glycerol-3-phosphate + Palmitoyl-ACP → ACP + 1-hexadecanoyl-sn-glycerol 3-phosphate | cytosol_0 | 2.3.1.15 | Latilactobacillus_curvatus_ELA204096__testmultiplegenomes.RAST.CDS.1511 | -
Lysophospholipase L1 (2-acylglycerophosphotidate, n-C16:1) (periplasm) | H2O + 1-hexadec-9-enoyl-sn-glycerol 3-phosphate ⇌ 2 H+ + Glycerol-3-phosphate + hexadecenoate | cytosol_0 | 3.1.1.5 | Latilactobacillus_curvatus_ELA204096__testmultiplegenomes.RAST.CDS.115 | -
isotetradecanoyl-CDPdiacylglycerol:sn-glycerol-3-phosphate 3-phosphatidyltransferase | Glycerol-3-phosphate + CDP-1,2-diisotetradecanoylglycerol ⇌ CMP + Diisotetradecanoylphosphatidylglycerophosphate | cytosol_0 | 2.7.8.5 | Latilactobacillus_curvatus_ELA204096__testmultiplegenomes.RAST.CDS.389 | -
Lysophospholipase L1 (2-acylglycerophosphotidate, n-C14:0) (periplasm) | H2O + 1-tetradecanoyl-sn-glycerol 3-phosphate ⇌ H+ + Glycerol-3-phosphate + Myristic acid | cytosol_0 | 3.1.1.5 | Latilactobacillus_curvatus_ELA204096__testmultiplegenomes.RAST.CDS.115 | -
Phosphatidylglycerol synthase (n-C12:0) | Glycerol-3-phosphate + CDP-1,2-didodecanoylglycerol ⇌ CMP + Phosphatidylglycerophosphate didodecanoyl | cytosol_0 | 2.7.8.5 | Latilactobacillus_curvatus_ELA204096__testmultiplegenomes.RAST.CDS.389 | -
Phosphatidylglycerol synthase (n-C16:1) | Glycerol-3-phosphate + CDP-1,2-dihexadec-9-enoylglycerol ⇌ CMP + Phosphatidylglycerophosphate dihexadec-9-enoyl | cytosol_0 | 2.7.8.5 | Latilactobacillus_curvatus_ELA204096__testmultiplegenomes.RAST.CDS.389 | -
Lysophospholipase L2 (2-acylglycerophosphoethanolamine, n-C14:0) | H2O + 2-Acyl-sn-glycero-3-phosphoethanolamine tetradecanoyl ⇌ H+ + Glycerophosphoethanolamine + Myristic acid | cytosol_0 | 3.1.1.5 | Latilactobacillus_curvatus_ELA204096__testmultiplegenomes.RAST.CDS.115 | -
Lysophospholipase L2 (2-acylglycerophosphoethanolamine, n-C18:1) | H2O + 2-Acyl-sn-glycero-3-phosphoethanolamine octadec-11-enoyl ⇌ H+ + Glycerophosphoethanolamine + octadecenoate | cytosol_0 | 3.1.1.5 | Latilactobacillus_curvatus_ELA204096__testmultiplegenomes.RAST.CDS.115 | -
Lysophospholipase L2 (2-acylglycerophosphoethanolamine, n-C18:0) | H2O + 2-Acyl-sn-glycero-3-phosphoethanolamine (n-C18:0) ⇌ H+ + Glycerophosphoethanolamine + ocdca | cytosol_0 | 3.1.1.5 | Latilactobacillus_curvatus_ELA204096__testmultiplegenomes.RAST.CDS.115 | -
Lysophospholipase L1 (2-acylglycerophosphoethanolamine, n-C14:0) (periplasm) | H2O + 1-Acyl-sn-glycero-3-phosphoethanolamine tetradecanoyl ⇌ H+ + Glycerophosphoethanolamine + Myristic acid | cytosol_0 | 3.1.1.5 | Latilactobacillus_curvatus_ELA204096__testmultiplegenomes.RAST.CDS.115 | -
Lysophospholipase L1 (2-acylglycerophosphoethanolamine, n-C12:0) (periplasm) | H2O + 1-Acyl-sn-glycero-3-phosphoethanolamine dodecanoyl ⇌ H+ + Glycerophosphoethanolamine + ddca | cytosol_0 | 3.1.1.5 | Latilactobacillus_curvatus_ELA204096__testmultiplegenomes.RAST.CDS.115 | -
Lysophospholipase L1 (2-acylglycerophosphoethanolamine, n-C16:0) (periplasm) | H2O + 1-Acyl-sn-glycero-3-phosphoethanolamine hexadecanoyl ⇌ H+ + Palmitate + Glycerophosphoethanolamine | cytosol_0 | 3.1.1.5 | Latilactobacillus_curvatus_ELA204096__testmultiplegenomes.RAST.CDS.115 | -
Lysophospholipase L1 (2-acylglycerophosphoglycerol, n-C16:0) (periplasm) | H2O + 1-Acyl-sn-glycero-3-phosphoglycerol hexadecanoyl ⇌ H+ + Palmitate + Glycerophosphoglycerol | cytosol_0 | 3.1.1.5 | Latilactobacillus_curvatus_ELA204096__testmultiplegenomes.RAST.CDS.115 | -
Lysophospholipase L2 (2-acylglycerophosphoglycerol, n-C16:0) | H2O + 2-Acyl-sn-glycero-3-phosphoglycerol hexadecanoyl ⇌ H+ + Palmitate + Glycerophosphoglycerol | cytosol_0 | 3.1.1.5 | Latilactobacillus_curvatus_ELA204096__testmultiplegenomes.RAST.CDS.115 | -
Glycerophosphodiester phosphodiesterase (Glycerophosphoglycerol) | H2O + Glycerophosphoglycerol → H+ + Glycerol-3-phosphate + Glycerol | cytosol_0 | 3.1.4.46 | Latilactobacillus_curvatus_ELA204096__testmultiplegenomes.RAST.CDS.315 or Latilactobacillus_curvatus_ELA204096__testmultiplegenomes.RAST.CDS.1602 or Latilactobacillus_curvatus_ELA204096__testmultiplegenomes.RAST.CDS.728 or Latilactobacillus_curvatus_ELA204096__testmultiplegenomes.RAST.CDS.1122 | -
Lysophospholipase L1 (2-acylglycerophosphoglycerol, n-C16:1) (periplasm) | H2O + 1-Acyl-sn-glycero-3-phosphoglycerol hexadec-9-enoyl ⇌ H+ + Glycerophosphoglycerol + hexadecenoate | cytosol_0 | 3.1.1.5 | Latilactobacillus_curvatus_ELA204096__testmultiplegenomes.RAST.CDS.115 | -
Lysophospholipase L2 (2-acylglycerophosphoglycerol, n-C12:0) | H2O + 2-Acyl-sn-glycero-3-phosphoglycerol dodecanoyl ⇌ H+ + ddca + Glycerophosphoglycerol | cytosol_0 | 3.1.1.5 | Latilactobacillus_curvatus_ELA204096__testmultiplegenomes.RAST.CDS.115 | -
Lysophospholipase L1 (2-acylglycerophosphoglycerol, n-C12:0) (periplasm) | H2O + 1-Acyl-sn-glycero-3-phosphoglycerol dodecanoyl ⇌ H+ + ddca + Glycerophosphoglycerol | cytosol_0 | 3.1.1.5 | Latilactobacillus_curvatus_ELA204096__testmultiplegenomes.RAST.CDS.115 | -
Lysophospholipase L1 (2-acylglycerophosphoglycerol, n-C18:0) (periplasm) | H2O + 1-Acyl-sn-glycero-3-phosphoglycerol octadecanoyl ⇌ H+ + ocdca + Glycerophosphoglycerol | cytosol_0 | 3.1.1.5 | Latilactobacillus_curvatus_ELA204096__testmultiplegenomes.RAST.CDS.115 | -
Lysophospholipase L2 (2-acylglycerophosphoglycerol, n-C18:0) | H2O + 2-Acyl-sn-glycero-3-phosphoglycerol octadecanoyl ⇌ H+ + ocdca + Glycerophosphoglycerol | cytosol_0 | 3.1.1.5 | Latilactobacillus_curvatus_ELA204096__testmultiplegenomes.RAST.CDS.115 | -
Lysophospholipase L1 (2-acylglycerophosphoglycerol, n-C14:1) (periplasm) | H2O + 1-Acyl-sn-glycero-3-phosphoglycerol tetradec-7-enoyl ⇌ H+ + Glycerophosphoglycerol + tetradecenoate | cytosol_0 | 3.1.1.5 | Latilactobacillus_curvatus_ELA204096__testmultiplegenomes.RAST.CDS.115 | -
Lysophospholipase L2 (2-acylglycerophosphoglycerol, n-C14:0) | H2O + 2-Acyl-sn-glycero-3-phosphoglycerol tetradecanoyl ⇌ H+ + Glycerophosphoglycerol + Myristic acid | cytosol_0 | 3.1.1.5 | Latilactobacillus_curvatus_ELA204096__testmultiplegenomes.RAST.CDS.115 | -
Lysophospholipase L2 (2-acylglycerophosphoglycerol, n-C18:1) | H2O + 2-Acyl-sn-glycero-3-phosphoglycerol octadec-11-enoyl ⇌ H+ + Glycerophosphoglycerol + octadecenoate | cytosol_0 | 3.1.1.5 | Latilactobacillus_curvatus_ELA204096__testmultiplegenomes.RAST.CDS.115 | -
Lysophospholipase L1 (2-acylglycerophosphoglycerol, n-C14:0) (periplasm) | H2O + 1-Acyl-sn-glycero-3-phosphoglycerol tetradecanoyl ⇌ H+ + Glycerophosphoglycerol + Myristic acid | cytosol_0 | 3.1.1.5 | Latilactobacillus_curvatus_ELA204096__testmultiplegenomes.RAST.CDS.115 | -
Lysophospholipase L1 (2-acylglycerophosphoglycerol, n-C18:1) (periplasm) | H2O + 1-Acyl-sn-glycero-3-phosphoglycerol octadec-11-enoyl ⇌ H+ + Glycerophosphoglycerol + octadecenoate | cytosol_0 | 3.1.1.5 | Latilactobacillus_curvatus_ELA204096__testmultiplegenomes.RAST.CDS.115 | -
Lysophospholipase L2 (2-acylglycerophosphoglycerol, n-C16:1) | H2O + 2-Acyl-sn-glycero-3-phosphoglycerol hexadec-9-enoyl ⇌ H+ + Glycerophosphoglycerol + hexadecenoate | cytosol_0 | 3.1.1.5 | Latilactobacillus_curvatus_ELA204096__testmultiplegenomes.RAST.CDS.115 | -
Lysophospholipase L2 (2-acylglycerophosphoethanolamine, n-C16:1) | H2O + 2-Acyl-sn-glycero-3-phosphoethanolamine hexadec-9-enoyl ⇌ H+ + Glycerophosphoethanolamine + hexadecenoate | cytosol_0 | 3.1.1.5 | Latilactobacillus_curvatus_ELA204096__testmultiplegenomes.RAST.CDS.115 | -
Lysophospholipase L1 (2-acylglycerophosphoethanolamine, n-C14:1) (periplasm) | H2O + 1-Acyl-sn-glycero-3-phosphoethanolamine tetradec-7-enoyl ⇌ H+ + Glycerophosphoethanolamine + tetradecenoate | cytosol_0 | 3.1.1.5 | Latilactobacillus_curvatus_ELA204096__testmultiplegenomes.RAST.CDS.115 | -
diacylglycerol kinase (n-C14:1) | ATP + 1,2-Diacyl-sn-glycerol ditetradec-7-enoyl → ADP + 1,2-ditetradec-7-enoyl-sn-glycerol 3-phosphate | cytosol_0 | 2.7.1.107 | Latilactobacillus_curvatus_ELA204096__testmultiplegenomes.RAST.CDS.1463 | -
CDP-diacylglycerol synthetase (n-C14:1) | CTP + 1,2-ditetradec-7-enoyl-sn-glycerol 3-phosphate → PPi + H+ + CDP-1,2-ditetradec-7-enoylglycerol | cytosol_0 | 2.7.7.41 | Latilactobacillus_curvatus_ELA204096__testmultiplegenomes.RAST.CDS.1214 | -
anteisoheptadecanoyl-Diacylglycerol kinase | ATP + 1,2-Dianteisoheptadecanoyl-sn-glycerol ⇌ ADP + 1,2-dianteisoheptadecanoyl-sn-glycerol 3-phosphate | cytosol_0 | 2.7.1.107 | Latilactobacillus_curvatus_ELA204096__testmultiplegenomes.RAST.CDS.1463 | -
anteisoheptadecanoyl-phosphatidate cytidylyltransferase | CTP + 1,2-dianteisoheptadecanoyl-sn-glycerol 3-phosphate → PPi + H+ + CDP-1,2-dianteisoheptadecanoylglycerol | cytosol_0 | 2.7.7.41 | Latilactobacillus_curvatus_ELA204096__testmultiplegenomes.RAST.CDS.1214 | -
ATP L selenomethione S adenosyltransferase | H2O + ATP + Selenomethionine → Phosphate + PPi + H+ + Se-Adenosylselenomethionine | cytosol_0 | 2.5.1.6 | Latilactobacillus_curvatus_ELA204096__testmultiplegenomes.RAST.CDS.406 | -
NAD kinase (dTTP) | NAD + TTP → NADP + H+ + dTDP | cytosol_0 | 2.7.1.23 | Latilactobacillus_curvatus_ELA204096__testmultiplegenomes.RAST.CDS.98 | -
palmitoyl-lipoteichoic acid synthesis (n=24), linked, N-acetylglucosamine substituted | 24 UDP-N-acetylglucosamine + Palmitoyllipoteichoic acid (n=24), linked, unsubstituted ⇌ 24 UDP + Palmitoyllipoteichoic acid (n=24), linked, N-acetyl-D-glucosamine | cytosol_0 | 2.7.8.- | Latilactobacillus_curvatus_ELA204096__testmultiplegenomes.RAST.CDS.384 | -
methionyl aminopeptidase | H2O + gly-pro-L → Glycine + L-Proline | cytosol_0 | - | Latilactobacillus_curvatus_ELA204096__testmultiplegenomes.RAST.CDS.1576 | -
isopentadecanoyl-Diacylglycerol kinase | ATP + 1,2-Diisopentadecanoyl-sn-glycerol ⇌ ADP + 1,2-diisopentadecanoyl-sn-glycerol 3-phosphate | cytosol_0 | 2.7.1.107 | Latilactobacillus_curvatus_ELA204096__testmultiplegenomes.RAST.CDS.1463 | -
isopentadecanoyl-phosphatidate cytidylyltransferase | CTP + 1,2-diisopentadecanoyl-sn-glycerol 3-phosphate → PPi + H+ + CDP-1,2-diisopentadecanoylglycerol | cytosol_0 | 2.7.7.41 | Latilactobacillus_curvatus_ELA204096__testmultiplegenomes.RAST.CDS.1214 | -
anteisopentadecanoyl-lipoteichoic acid synthesis (n=24), linked, N-acetylglucosamine substituted | 24 UDP-N-acetylglucosamine + Anteisopentadecanoyllipoteichoic acid (n=24), linked, unsubstituted ⇌ 24 UDP + Anteisopentadecanoyllipoteichoic acid (n=24), linked, N-acetyl-D-glucosamine | cytosol_0 | 2.7.8.- | Latilactobacillus_curvatus_ELA204096__testmultiplegenomes.RAST.CDS.384 | -
diacylglycerol kinase (n-C18:1) | ATP + 1,2-Diacyl-sn-glycerol dioctadec-11-enoyl ⇌ ADP + 1,2-dioctadec-11-enoyl-sn-glycerol 3-phosphate | cytosol_0 | 2.7.1.107 | Latilactobacillus_curvatus_ELA204096__testmultiplegenomes.RAST.CDS.1463 | -
CDP-diacylglycerol synthetase (n-C18:1) | CTP + 1,2-dioctadec-11-enoyl-sn-glycerol 3-phosphate → PPi + H+ + CDP-1,2-dioctadec-11-enoylglycerol | cytosol_0 | 2.7.7.41 | Latilactobacillus_curvatus_ELA204096__testmultiplegenomes.RAST.CDS.1214 | -
diacylglycerol kinase (n-C16:0) | ATP + 1,2-Diacyl-sn-glycerol dihexadecanoyl → ADP + 1,2-dihexadecanoyl-sn-glycerol 3-phosphate | cytosol_0 | 2.7.1.107 | Latilactobacillus_curvatus_ELA204096__testmultiplegenomes.RAST.CDS.1463 | -
CDP-diacylglycerol synthetase (n-C16:0) | CTP + 1,2-dihexadecanoyl-sn-glycerol 3-phosphate → PPi + H+ + CDP-1,2-dihexadecanoylglycerol | cytosol_0 | 2.7.7.41 | Latilactobacillus_curvatus_ELA204096__testmultiplegenomes.RAST.CDS.1214 | -